# Mismatch repair - Streptococcus agalactiae GD201008-001 (serotype Ia)
KEGG pathway sgc03430
Organism: Streptococcus agalactiae GD201008-001 (serotype Ia) (Prokaryotes > Bacteria > Bacilli > Streptococcus)
The steps and any description are KEGG's general ones. This genome's genes are matched to them by orthology.
Class: Genetic Information Processing > Replication and repair

## Genes
- ligB (A964_0853): DNA ligase, NAD-dependent [K01972; EC 6.5.1.2]
- dnaE (A964_0918): DNA polymerase III DnaE [K02337; EC 2.7.7.7]
- dnaN (A964_0002): DNA polymerase III subunit beta [K02338; EC 2.7.7.7]
- holA (A964_0790): DNA polymerase III subunit delta [K02340; EC 2.7.7.7]
- holB (A964_1481): DNA polymerase III subunit delta' [K02341; EC 2.7.7.7]
- polC (A964_1202): DNA polymerase III subunit epsilon [K02342; EC 2.7.7.7]
- dnaQ (A964_1671): DNA polymerase III subunit epsilon [K02342; EC 2.7.7.7]
- dnaX (A964_0831): DNA polymerase III subunits gamma and tau [K02343; EC 2.7.7.7]
- ssb (A964_0196): single-strand DNA-binding protein [K03111]
- ssb (A964_1617): single-strand DNA-binding protein [K03111]
- mutS (A964_1946): DNA mismatch repair protein MutS [K03555]
- mutL (A964_1944): DNA mismatch repair protein MutL [K03572]
- xseA (A964_0527): exodeoxyribonuclease VII large subunit [K03601; EC 3.1.11.6]
- xseB (A964_0528): exodeoxyribonuclease VII small subunit [K03602; EC 3.1.11.6]
- pcrA (A964_1115): ATP-dependent DNA helicase PcrA [K03657; EC 5.6.2.4]
- polC (A964_1769): DNA polymerase III PolC [K03763; EC 2.7.7.7]
- mutS2 (A964_1623): DNA mismatch repair protein MutS2 [K07456]
- recJ (A964_1180): single-stranded-DNA-specific exonuclease [K07462; EC 3.1.-.-]
